MetaCyc:D-galactose detoxification in an organism or community that the file does not name
Subsystem of Model Exported from COBRA Toolbox (emilpaulitz/PCM), a genome-scale metabolic model of an organism or community that the file does not name. It holds 3 reactions and 1 gene.

1. UDPG epimerase (UGE_h), EC 5.1.3.2
   UDP-Glucose <-> UDP-alpha-D-galactose  (chloroplast)
   Genes: ATSus_1_2G37990

2. UTP:alpha-D-galactose-1-phosphate uridylyltransferase (R00502), EC 2.7.7.10, 2.7.7.64
   Uridine triphosphate + alpha-D-Galactose 1-phosphate <-> Diphosphate, Pyrophosphate + UDP-alpha-D-galactose + H+, proton  (chloroplast)
   Note: Evidence and GPR from Uniprot or BRENDA

3. ATP:alpha-D-galactose 1-phosphotransferase (R01092), EC 2.7.1.6
   Adenosine 5-triphosphate + H+, proton + alpha-D-Galactose <-> Adenosine 5-diphosphate + alpha-D-Galactose 1-phosphate  (chloroplast)
   Note: Evidence and GPR from Uniprot or BRENDA